One subsystem of AGORA2 Bacillus cereus AH1273, a genome-scale metabolic model of Bacillus cereus AH1273, version 2.01: 12 reactions and 12 genes.

- D-ribulose 5-phosphate(2-) => 3,4-dihydroxy-2-butanone 4-phosphate + Formate + H+ in the cytosol. 3,4-Dihydroxy-2-butanone-4-phosphate synthase (EC 4.1.99.12), encoded by BCERE0030_RS18870 and BCERE0030_RS18870.
- 4-(1-D-Ribitylamino)-5-aminouracil + 3,4-dihydroxy-2-butanone 4-phosphate => 6,7-Dimethyl-8-(1-D-ribityl)lumazine + 2 H2O + phosphate in the cytosol. riboflavin synthase (EC 2.5.1.9), encoded by BCERE0030_RS18865.
- 2 6,7-Dimethyl-8-(1-D-ribityl)lumazine => 4-(1-D-Ribitylamino)-5-aminouracil + Riboflavin in the cytosol. riboflavin synthase (EC 2.5.1.9), encoded by BCERE0030_RS18875.
- ATP + Riboflavin => ADP + FMN + H+ in the cytosol. Riboflavin Kinase (EC 2.7.1.26), encoded by (BCERE0030_RS09880 or BCERE0030_RS17305) and (BCERE0030_RS17305 or BCERE0030_RS09880).
- ATP + FMN + H+ => FAD + Diphosphate in the cytosol. FMN Adenylyltransferase (EC 2.7.7.2), encoded by (BCERE0030_RS09880 or BCERE0030_RS17305) and (BCERE0030_RS09880 or BCERE0030_RS17305).
- 4 Fe2+ + 4 H+ + O2 => 4 Fe3+ + 2 H2O in the cytosol. Ferroxidase (EC 1.16.3.1), encoded by BCERE0030_RS23625 or BCERE0030_RS09625.
- GTP + 3 H2O => 2,5-Diamino-6-hydroxy-4-(5-phosphoribosylamino)-pyrimidine + Formate + 2 H+ + Diphosphate in the cytosol. GTP cyclohydrolase II (EC 3.5.4.25), encoded by BCERE0030_RS18870.
- 2,5-Diamino-6-hydroxy-4-(5-phosphoribosylamino)-pyrimidine + H2O + H+ => 5-Amino-6-(5-phosphoribosylamino)uracil + Ammonium in the cytosol. diaminohydroxyphosphoribosylaminopyrimidine deaminase (EC 3.5.4.26), encoded by BCERE0030_RS18880 and BCERE0030_RS18880.
- 5-Amino-6-(5-phosphoribosylamino)uracil + H+ + NADPH => 5-Amino-6-(5-phosphoribitylamino)uracil + NADP+ in the cytosol. 5-amino-6-(5-phosphoribosylamino)uracil reductase (EC 1.1.1.193), encoded by BCERE0030_RS18880.
- 5-Amino-6-(5-phosphoribitylamino)uracil + H2O => 4-(1-D-Ribitylamino)-5-aminouracil + phosphate in the cytosol. pyrimidine phosphatase (EC 3.1.3.-), no gene assigned.
- ATP + GTP => AMP + Guanosine 3-diphosphate 5-triphosphate + H+ in the cytosol. GTP diphosphokinase (EC 2.7.6.5), encoded by BCERE0030_RS20485 or (BCERE0030_RS05775 or BCERE0030_RS20215).
- H2O + NMN => phosphate + N-Ribosylnicotinamide in the cytosol. 5-Nucleotidase (dTMP) (EC 3.1.3.35, 3.1.3.5, 3.1.3.89), encoded by BCERE0030_RS18930.

Subsystem: Vitamin B2 metabolism